Pyruvate metabolism in Paucilactobacillus suebicus DSM 5007 = KCTC 3549
Subsystem of Lactobacillus suebicus DSM 5007 = KCTC 3549 (Tjmoutinho/Lactobacillus), a genome-scale metabolic model of Paucilactobacillus suebicus DSM 5007 = KCTC 3549. It holds 7 reactions and 11 genes.
The model file names no subsystems; reactions are grouped by the subsystem or pathway that their identifiers have in BiGG, VMH, KEGG or MetaCyc, so a group may be only a fragment of its pathway.

1. (R)-Lactate:ferricytochrome-c 2-oxidoreductase (rxn00146_c), EC 1.1.2.4
   2 Cytochrome c3+ + D-Lactate <=> Pyruvate + 2 H+ + 2 Cytochrome c2+  (cytosol)
   Genes: 1423807_._3_._peg_._1799 or 1423807_._3_._peg_._261

2. Pyruvate:oxygen 2-oxidoreductase (phosphorylating) (rxn00152_c), EC 1.2.3.3
   O2 + Phosphate + Pyruvate + H+ => CO2 + H2O2 + Acetylphosphate  (cytosol)
   Genes: 1423807_._3_._peg_._1759 or 1423807_._3_._peg_._2101

3. (R)-Lactate:NAD+ oxidoreductase (rxn00500_c), EC 1.1.1.28
   NAD + D-Lactate <=> NADH + Pyruvate + H+  (cytosol)
   Genes: (1423807_._3_._peg_._1799 or 1423807_._3_._peg_._261) or (1423807_._3_._peg_._1799 or 1423807_._3_._peg_._261)

4. (S)-Lactate:ferricytochrome-c 2-oxidoreductase (rxn00145_c), EC 1.1.2.3
   2 Cytochrome c3+ + L-Lactate <=> Pyruvate + 2 H+ + 2 Cytochrome c2+  (cytosol)
   Genes: 1423807_._3_._peg_._152 or 1423807_._3_._peg_._153 or 1423807_._3_._peg_._1615

5. oxaloacetate carboxy-lyase (pyruvate-forming) (rxn00162_c), EC 1.1.1.38, 1.1.1.40, 4.1.1.112
   Oxaloacetate + H+ => CO2 + Pyruvate  (cytosol)
   Genes: 1423807_._3_._peg_._1849

6. (S)-malate:NAD+ oxidoreductase (decarboxylating) (rxn00159_c), EC 1.1.1.38, 1.1.1.39
   NAD + L-Malate => NADH + CO2 + Pyruvate  (cytosol)
   Genes: 1423807_._3_._peg_._2239 or 1423807_._3_._peg_._986

7. (S)-lactate acetaldehyde-lyase (formate-forming) (rxn00542_c), EC 4.1.2.36
   L-Lactate <=> Formate + Acetaldehyde  (cytosol)
   Genes: 1423807_._3_._peg_._247